Zeatin biosynthesis in Bacillus atrophaeus 1013 2
Subsystem of AGORA2 Bacillus atrophaeus 1013 2, a genome-scale metabolic model of Bacillus atrophaeus 1013 2, version 2.01. It holds 3 reactions and 3 genes.

- ATP + Dimethylallyl diphosphate + H+ <=> Isopentenyladenosine-5-triphosphate + Diphosphate in the cytosol. 2-Isopentenyl-diphosphate:ATP delta2-isopentenyltransferase, encoded by BATR132_RS17525 or WP_003328546.1.
- ADP + Dimethylallyl diphosphate + H+ <=> Isopnetenyladenosine-5-diphosphate + Diphosphate in the cytosol. 2-Isopentenyl-diphosphate:ADP delta2-isopentenyltransferase, encoded by WP_003328546.1 or BATR132_RS17525.
- 2-[(2R,5Z)-2-Carboxy-4-methylthiazol-5(2H)-ylidene]ethyl phosphate <=> 4-Methyl-5-[2-(phosphonooxy)ethyl]-1,3-thiazole-2-carboxylate in the cytosol. Thiazole tautomerase (TenI), encoded by 723889.3.709_3.peg.